beta-Alanine metabolism in Escherichia coli O55:H7 str. CB9615
Subsystem of Escherichia_45 (cgj-tang/MAMBO_MCMC_run), a genome-scale metabolic model of Escherichia coli O55:H7 str. CB9615. It holds 8 reactions and 12 genes.
The model file names no subsystems; reactions are grouped by the subsystem or pathway that their identifiers have in BiGG, VMH, KEGG or MetaCyc, so a group may be only a fragment of its pathway.

- H2O + N-Acetyl-beta-alanine ⇌ Acetate + beta-Alanine in the cytosol_0. N-Acetyl-beta-alanine amidohydrolase (EC 3.5.1.21), encoded by fig|701177.3.peg.831.
- 2-Oxoglutarate + beta-Alanine ⇌ L-Glutamate + 3-Oxopropanoate in the cytosol_0. beta alanine 2 oxoglutarate aminotransferase (EC 2.6.1.19, 2.6.1.55), encoded by fig|701177.3.peg.4597.
- NAD + Hydracrylic acid ⇌ NADH + H+ + 3-Oxopropanoate in the cytosol_0. 3-hydroxypropanoate:NAD+ oxidoreductase (EC 1.1.1.59), encoded by fig|701177.3.peg.1901.
- NADH + 2 H+ + beta-Alanine ⇌ H2O + NAD + 3-Aminopropanal in the cytosol_0. 3 aminopropanal NAD oxidoreductase (EC 1.2.1.-, 1.2.1.19, 1.2.1.3), encoded by fig|701177.3.peg.1766.
- ATP + beta-Alanine + Pantoate → PPi + AMP + 2 H+ + PAN in the cytosol_0. Pantoate beta alanine ligase AMP forming (EC 6.3.2.1), encoded by fig|701177.3.peg.139.
- 3-Hydroxypropanoyl-CoA ⇌ H2O + Acrylyl-CoA in the cytosol_0. 3-Hydroxypropionyl-CoA hydro-lyase (EC 4.2.1.116, 4.2.1.17), encoded by ((fig|701177.3.peg.4652) or (fig|701177.3.peg.2911)) or (fig|701177.3.peg.2306).
- beta-Alanyl-CoA ⇌ NH3 + Acrylyl-CoA in the cytosol_0. beta alanyl CoA ammonia lyase acryloyl CoA forming (EC 4.3.1.6), encoded by fig|701177.3.peg.4781.
- L-Aspartate + H+ → CO2 + beta-Alanine in the cytosol_0. L aspartate 1 carboxy lyase beta alanine forming (EC 4.1.1.11, 4.1.1.15), encoded by (fig|701177.3.peg.136) or ((fig|701177.3.peg.1846) or (fig|701177.3.peg.4273)).